# Tryptophan metabolism - Burkholderia sp. FERM BP-3421
KEGG pathway burf00380
Organism: Burkholderia sp. FERM BP-3421 (Prokaryotes > Bacteria > Betaproteobacteria > Burkholderia)
Projected from a reference pathway through KEGG orthologs, so not all of it need apply to this organism.
Only part of this genome's gene assignments is listed here.
Class: Metabolism > Amino acid metabolism

Reactions:
- L-Tryptophan => L-Formylkynurenine. L-Tryptophan + Oxygen <=> L-Formylkynurenine (R00678, EC 1.13.11.11). Catalysed by tryptophan 2,3-dioxygenase: kynA (Bsp3421_005277).
- L-Formylkynurenine => L-Kynurenine. L-Formylkynurenine + H2O <=> Formate + L-Kynurenine (R01959, EC 3.5.1.9). Catalysed by arylformamidase: kynB (Bsp3421_005275).
- 3-Hydroxy-L-kynurenine => 3-Hydroxyanthranilate. 3-Hydroxy-L-kynurenine + H2O <=> 3-Hydroxyanthranilate + L-Alanine (R02668, EC 3.7.1.3). Catalysed by kynureninase: kynU (Bsp3421_005276).
- 3-Hydroxyanthranilate => Cinnavalininate. 2 3-Hydroxyanthranilate + 4 Oxygen <=> Cinnavalininate + 2 Superoxide + 2 Hydrogen peroxide + 2 H+ (R02670, EC 1.11.1.21). Catalysed by catalase-peroxidase: katG (Bsp3421_000671).
- Indole-3-acetaldehyde => Indole-3-acetate. Indole-3-acetaldehyde + NAD+ + H2O <=> Indole-3-acetate + NADH + H+ (R02678, EC 1.2.1.3). Catalysed by aldehyde dehydrogenase (NAD+): Bsp3421_000473.
- (Indol-3-yl)acetamide => Indole-3-acetate. (Indol-3-yl)acetamide + H2O <=> Indole-3-acetate + Ammonia (R03096, EC 3.5.1.4). Catalysed by amidase: Bsp3421_006175.
- L-Formylkynurenine => Formylanthranilate. L-Formylkynurenine + H2O <=> Formylanthranilate + L-Alanine (R03936, EC 3.7.1.3). Catalysed by kynureninase: kynU.
- Formylanthranilate => Anthranilate. Formylanthranilate + H2O <=> Formate + Anthranilate (R00988, EC 3.5.1.9). Catalysed by arylformamidase: kynB.
- L-Kynurenine => Anthranilate. L-Kynurenine + H2O <=> Anthranilate + L-Alanine (R00987, EC 3.7.1.3). Catalysed by kynureninase: kynU.
- 2-Oxoadipate => Glutaryl-CoA. 2-Oxoadipate + CoA + NAD+ <=> Glutaryl-CoA + CO2 + NADH + H+ (R01933, EC 1.2.1.-). Catalysed by dihydrolipoyl dehydrogenase: lpdA (Bsp3421_004498), lpdA (Bsp3421_004710); 2-oxoglutarate dehydrogenase E2 component (dihydrolipoamide succinyltransferase): odhB (Bsp3421_004499).
- 5-Hydroxy-N-formylkynurenine => 5-Hydroxykynurenine. 5-Hydroxy-N-formylkynurenine + H2O <=> 5-Hydroxykynurenine + Formate (R04911, EC 3.5.1.9). Catalysed by arylformamidase: kynB.
- 5-Hydroxyindoleacetaldehyde => 5-Hydroxyindoleacetate. 5-Hydroxyindoleacetaldehyde + NAD+ + H2O <=> 5-Hydroxyindoleacetate + H+ + NADH (R04903, EC 1.2.1.3). Catalysed by aldehyde dehydrogenase (NAD+): Bsp3421_000473.
